One subsystem of Path2Models BMID000000141294, a genome-scale metabolic model of Bifidobacterium animalis subsp. lactis (strain DSM 10140 / JCM 10602 / LMG 18314): 28 reactions and 17 genes.
The model assigns no subsystems; reactions are grouped by the KEGG pathway of their KEGG reaction, so a group may be only a fragment of its pathway. Arrows are two-way because the pipeline did not curate directions.

- H2O + D-glyceraldehyde 3-phosphate + L-tryptophan zwitterion <-> L-serine + (1S,2R)-1-C-(indol-3-yl)glycerol 3-phosphate(2-) in the intracellular. L-serine hydro-lyase [adding 1-C-(indol-3-yl)glycerol 3-phosphate; L-tryptophan and glyceraldehyde-3-phosphate-forming] (EC 4.2.1.20), encoded by BALAT_RS03885 or trpA.
- indole + D-glyceraldehyde 3-phosphate <-> (1S,2R)-1-C-(indol-3-yl)glycerol 3-phosphate(2-) in the intracellular. (1S,2R)-1-C-(indol-3-yl)glycerol 3-phosphate D-glyceraldehyde-3-phosphate-lyase (EC 4.1.2.8, 4.2.1.20), encoded by trpA.
- H2O + L-tryptophan zwitterion <-> indole + L-serine in the intracellular. L-serine hydro-lyase (adding indole; L-tryptophan-forming) (EC 4.2.1.122, 4.2.1.20), encoded by BALAT_RS03885 or trpA.
- 2-oxoglutarate + L-tyrosine zwitterion <-> 3-(4-hydroxyphenyl)pyruvate + L-glutamate in the intracellular. L-tyrosine:2-oxoglutarate aminotransferase (EC 2.6.1.1, 2.6.1.5, 2.6.1.57, 2.6.1.9), encoded by BALAT_RS01270 or BALAT_RS06070.
- prephenate + NAD(+) <-> NADH(2-) + CO(2) + 3-(4-hydroxyphenyl)pyruvate in the intracellular. Prephenate:NAD+ oxidoreductase(decarboxylating) (EC 1.3.1.12, 1.3.1.43, 1.3.1.52), encoded by BALAT_RS05690.
- CO(2) + 3-(4-hydroxyphenyl)pyruvate + NADPH <-> NADP(+) + prephenate in the intracellular. Prephenate:NADP+ oxidoreductase(decarboxylating) (EC 1.3.1.13, 1.3.1.43), encoded by BALAT_RS05690.
- H(+) + NADPH + 3-Dehydroshikimate <-> NADP(+) + shikimate in the intracellular. Shikimate:NADP+ 3-oxidoreductase (EC 1.1.1.25, 1.1.1.282), encoded by BALAT_RS04215.
- H(+) + 3-phosphoshikimate + ADP <-> ATP + shikimate in the intracellular. ATP:shikimate 3-phosphotransferase (EC 2.7.1.71), encoded by BALAT_RS04615.
- 3-Dehydroshikimate + pyrroloquinoline quinol(3-) <-> pyrroloquinoline quinone + shikimate in the intracellular. Shikimate:pyrroloquinoline-quinone 3-oxidoreductase (EC 1.1.5.8, 1.1.99.25), encoded by BALAT_RS04215.
- H(+) + NADH(2-) + 3-Dehydroshikimate <-> shikimate + NAD(+) in the intracellular. shikimate:NAD+ 3-oxidoreductase (EC 1.1.1.-, 1.1.1.25, 1.1.1.282), encoded by BALAT_RS04215.
- H2O + NAD(+) + L-phenylalanine <-> H(+) + NADH(2-) + NH4(+) + keto-phenylpyruvate in the intracellular. L-phenylalanine:NAD+ oxidoreductase (deaminating) (EC 1.4.1.20, 1.4.1.9), encoded by BALAT_RS01270 or BALAT_RS06070.
- H(+) + anthranilate + H2O + pyruvate <-> NH4(+) + chorismate(2-) in the intracellular. chorismate pyruvate-lyase (amino-accepting; anthranilate-forming) (EC 4.1.3.27), encoded by BALAT_RS03870.
- chorismate(2-) + phosphate <-> 5-O-(1-carboxylatovinyl)-3-phosphonatoshikimate in the intracellular. 5-O-(1-Carboxyvinyl)-3-phosphoshikimate phosphate-lyase (chorismate-forming) (EC 4.2.3.5), encoded by aroC.
- 3-phosphoshikimate + phosphoenolpyruvate <-> 5-O-(1-carboxylatovinyl)-3-phosphonatoshikimate + phosphate in the intracellular. Phosphoenolpyruvate:3-phosphoshikimate 5-O-(1-carboxyvinyl)-transferase (EC 2.5.1.19), encoded by aroA.
- H(+) + anthranilate + pyruvate + L-glutamate <-> chorismate(2-) + L-glutamine zwitterion in the intracellular. Chorismate pyruvate-lyase (amino-accepting) (EC 4.1.3.27), encoded by BALAT_RS03870.
- chorismate(2-) <-> prephenate in the intracellular. Chorismate pyruvatemutase (EC 5.4.99.5), encoded by BALAT_RS05695 or BALAT_RS07250.
- H(+) + prephenate <-> CO(2) + H2O + keto-phenylpyruvate in the intracellular. prephenate hydro-lyase (decarboxylating; phenylpyruvate-forming) (EC 1.3.1.12, 4.2.1.51, 4.2.1.91), encoded by BALAT_RS05695.
- H(+) + L-arogenate(1-) <-> CO(2) + H2O + L-phenylalanine in the intracellular. L-arogenate hydro-lyase (decarboxylating; L-phenylalanine-forming) (EC 4.2.1.51, 4.2.1.91), encoded by BALAT_RS05695.
- 2-oxoglutarate + L-phenylalanine <-> keto-phenylpyruvate + L-glutamate in the intracellular. L-Phenylalanine:2-oxoglutarate aminotransferase (EC 2.6.1.1, 2.6.1.24, 2.6.1.42, 2.6.1.5, 2.6.1.57, 2.6.1.58, 2.6.1.60, 2.6.1.7, 2.6.1.9), encoded by BALAT_RS06070 or BALAT_RS01270.
- H2O + dioxygen + L-phenylalanine <-> NH4(+) + keto-phenylpyruvate + hydrogen peroxide in the intracellular. L-Phenylalanine:oxygen oxidoreductase (deaminating) (EC 1.4.3.2), encoded by BALAT_RS01270 or BALAT_RS06070.
- H(+) + H2O + dioxygen + L-tyrosine zwitterion <-> H(+) + NH4(+) + 3-(4-hydroxyphenyl)pyruvate + hydrogen peroxide in the intracellular. L-Tyrosine:oxygen oxidoreductase (deaminating) (EC 1.4.3.2), encoded by BALAT_RS01270 or BALAT_RS06070.
- pyruvate + L-tyrosine zwitterion <-> 3-(4-hydroxyphenyl)pyruvate + L-alanine zwitterion in the intracellular. L-tyrosine:pyruvate aminotransferase (EC 2.6.1.58), encoded by BALAT_RS01270 or BALAT_RS06070.
- pyruvate + L-phenylalanine <-> keto-phenylpyruvate + L-alanine zwitterion in the intracellular. L-phenylalanine:pyruvate aminotransferase (EC 2.6.1.58), encoded by BALAT_RS01270 or BALAT_RS06070.
- H2O + D-erythrose 4-phosphate(2-) + phosphoenolpyruvate <-> 7-phospho-2-dehydro-3-deoxy-D-arabino-heptonate + phosphate in the intracellular. Phosphoenolpyruvate:D-erythrose-4-phosphate C-(1-carboxyvinyl)transferase (phosphate hydrolysing, 2-carboxy-2-oxoethyl-forming) (EC 2.5.1.54, 4.1.2.15), encoded by BALAT_RS01680 or BALAT_RS01690.
- (-)-3-dehydroquinate + phosphate <-> 7-phospho-2-dehydro-3-deoxy-D-arabino-heptonate in the intracellular. 2-Dehydro-3-deoxy-D-arabino-heptonate 7-phosphate phosphate-lyase (cyclyzing) (EC 4.2.3.4, 4.6.1.3), encoded by BALAT_RS04615.
- anthranilate + 5-phosphoribosyl diphosphate <-> diphosphate(3-) + N-(5-phosphonato-beta-D-ribosyl)anthranilate in the intracellular. N-(5-Phospho-D-ribosyl)anthranilate:pyrophosphate phosphoribosyl-transferase (EC 2.4.2.18), encoded by trpD.
- N-(5-phosphonato-beta-D-ribosyl)anthranilate <-> 1-(2-carboxylatophenylamino)-1-deoxy-D-ribulose 5-phosphate(3-) in the intracellular. N-(5-Phospho-beta-D-ribosyl)anthranilate ketol-isomerase (EC 5.3.1.24), encoded by priA.
- H2O + 3-Dehydroshikimate <-> (-)-3-dehydroquinate in the intracellular. 3-Dehydroquinate hydro-lyase (EC 4.2.1.10), encoded by BALAT_RS04610.

Subsystem: Phenylalanine, tyrosine and tryptophan biosynthesis